beta-Lactam resistance - Chlamydia trachomatis L2/25667R
KEGG pathway ctrr01501
Organism: Chlamydia trachomatis L2/25667R (Prokaryotes > Bacteria > Chlamydiota > Chlamydia)
Genes are placed on KEGG's reference pathway by orthology. The organism may not use every step.
Only part of this genome's gene assignments is listed here.
Class: Human Diseases > Drug resistance: antimicrobial

[Interactions and regulation (reference wiring, genes placed by orthology)]
- beta-Lactam antibiotics inhibits L225667R_00276 [ftsI].
- beta-Lactam antibiotics indirectly activates L225667R_00200 [oppA]/L225667R_00204 [oppD].

[Genes]
- L225667R_00276: peptidoglycan synthase FtsI [K03587; EC 3.4.16.4]
- L225667R_00200: oligopeptide ABC transporter substrate-binding protein OppA [K15580]
- L225667R_00204: dipeptide transporter ATP-binding subunit [K15583]
